# Cardiolipin Biosynthesis CL(i-13:0/15:0/18:0/18:0) (SMP0680122)

Organism: Rattus norvegicus
Category: Metabolite Pathway / Metabolic
Propagated by homology from SMP0232688

## Summary
Cardiolipin (CL) is an important component of the inner mitochondrial membrane where it constitutes about 20% of the total lipid composition. It is essential for the optimal function of numerous enzymes that are involved in mitochondrial energy metabolism (Wikipedia). Cardiolipin biosynthesis occurs mainly in the mitochondria, but there also exists an alternative synthesis route for CDP-diacylglycerol that takes place in the endoplasmic reticulum. This second route may supplement this pathway. All membrane-localized enzymes are coloured dark green in the image. First, dihydroxyacetone phosphate (or glycerone phosphate) from glycolysis is used by the cytosolic enzyme glycerol-3-phosphate dehydrogenase [NAD(+)] to synthesize sn-glycerol 3-phosphate. Second, the mitochondrial outer membrane enzyme glycerol-3-phosphate acyltransferase esterifies an acyl-group to the sn-1 position of sn-glycerol 3-phosphate to form 1-acyl-sn-glycerol 3-phosphate (lysophosphatidic acid or LPA). Third, the enzyme 1-acyl-sn-glycerol-3-phosphate acyltransferase converts LPA into phosphatidic acid (PA or 1,2-diacyl-sn-glycerol 3-phosphate) by esterifying an acyl-group to the sn-2 position of the glycerol backbone. PA is then transferred to the inner mitochondrial membrane to continue cardiolipin synthesis. Fourth, magnesium-dependent phosphatidate cytidylyltransferase catalyzes the conversion of PA into CDP-diacylglycerol. Fifth, CDP-diacylglycerol--glycerol-3-phosphate 3-phosphatidyltransferase synthesizes phosphatidylglycerophosphate (PGP). Sixth, phosphatidylglycerophosphatase and protein-tyrosine phosphatase dephosphorylates PGP to form phosphatidylglycerol (PG). Last, cardiolipin synthase catalyzes the synthesis of cardiolipin by transferring a phosphatidyl group from a second CDP-diacylglycerol to PG. It requires a divalent metal cation cofactor.

## References
PMID 15057822, PMID 22673903, PMID 15489334, PMID 15632090